Nitrotoluene degradation in Corynebacterium ulcerans
Subsystem of 65058.66 (emmamglass/PATHGENN), a genome-scale metabolic model of Corynebacterium ulcerans. It holds 3 reactions and 1 gene.
The model file names no subsystems; reactions are grouped by the subsystem or pathway that their identifiers have in BiGG, VMH, KEGG or MetaCyc, so a group may be only a fragment of its pathway.
The model names genes by KEGG entries, such as cun:Cul210932_0375. These are probably homologs, not this organism's own genes.

- Trinitrotoluene + 2 NADPH + 2 H+ <=> 4-Hydroxylamino-2,6-dinitrotoluene + H2O + 2 NADP in the cytosol. rxn07804 (EC 1.-.-.-), encoded by cun:Cul210932_0375.
- 2 NADH + 2 H+ + Trinitrotoluene <=> H2O + 2 NAD + 4-Hydroxylamino-2,6-dinitrotoluene in the cytosol. rxn07807 (EC 1.-.-.-), encoded by cun:Cul210932_0375.
- 2 NADH + 2 H+ + Trinitrotoluene <=> 2-Hydroxylamino-4,6-dinitrotoluene + H2O + 2 NAD in the cytosol. rxn07832 (EC 1.-.-.-), encoded by cun:Cul210932_0375.